One subsystem of 1496.5981.PATRIC.KEGGprot.bhi (csbl/cdifficile_diet_interactions), a genome-scale metabolic model of an organism or community that the file does not name: 8 reactions and 19 genes.
The model file names no subsystems; reactions are grouped by the subsystem or pathway that their identifiers have in BiGG, VMH, KEGG or MetaCyc, so a group may be only a fragment of its pathway.
The model names genes by KEGG entries, such as colw:A3Q33_18170. These are probably homologs, not this organism's own genes.

- Formate + NAD -> NADH + CO2 in the cytosol. Nad+ Oxidoreductase (EC 1.17.1.9, 1.2.1.2), encoded by colw:A3Q33_18170 or soh:D1869_01445 or tos:Theos_1375 or laqu:R2C4_16760 or pab:PAB2442.
- 2-Phosphoglycolate + H2O -> Phosphate + Glycolate in the cytosol. Phosphoglycolate Phosphatase, Glyoxysomal (EC 3.1.3.18), encoded by cdc:CD196_3397 or cdc:CD196_2412.
- Glycolate + O2 -> Glyoxalate + H2O2 in the cytosol. (S)-2-Hydroxy-Acid Oxidase (EC 1.1.3.15), encoded by bts:Btus_1991 or cdf:CD630_11730 or drt:Dret_2012.
- 4-Hydroxy-2-oxoglutarate <-> Pyruvate + Glyoxalate in the cytosol. 2-Keto-4-Hydroxyglutaric Aldolase (EC 4.1.3.16, 4.1.3.42), encoded by cdc:CD196_3441.
- NAD + Glycine + Tetrahydrofolate <-> NADH + CO2 + NH3 + 5-10-Methylenetetrahydrofolate in the cytosol. Aminomethyltransferase (EC 1.4.4.2, 1.8.1.4, 2.1.2.10), encoded by cdc:CD196_0040 or cdf:CD630_07290 or dsl:Dacsa_3563 or cdf:CD630_16570 or cdc:CD196_0669 or cdc:CD196_1581.
- NADP + Glycerate <-> Tartronate semialdehyde + NADPH + H+ in the cytosol. (R)-Glycerate:NADP+ oxidoreductase (EC 1.1.1.60), encoded by cdc:CD196_2655.
- NAD + Glycerate <-> NADH + H+ + Tartronate semialdehyde in the cytosol. 2-Hydroxy-3-Oxopropionate Reductase (EC 1.1.1.60), encoded by cdc:CD196_2655.
- 2 H2O2 -> 2 H2O + O2 in the cytosol. CAT (EC 1.11.1.21, 1.11.1.6), encoded by rsa:RSal33209_0845.

Genes: colw:A3Q33_18170, soh:D1869_01445, tos:Theos_1375, laqu:R2C4_16760, pab:PAB2442, bts:Btus_1991, cdf:CD630_11730, drt:Dret_2012, cdc:CD196_3397, cdc:CD196_2412, cdc:CD196_0040, cdf:CD630_07290, dsl:Dacsa_3563, cdf:CD630_16570, cdc:CD196_0669, cdc:CD196_1581, cdc:CD196_2655, cdc:CD196_3441, rsa:RSal33209_0845

Subsystem: Glyoxylate and dicarboxylate metabolism